One subsystem of Model Exported from COBRA Toolbox (ashi198/GSMM_internship), a genome-scale metabolic model of an organism or community that the file does not name: 12 reactions and 3 genes.

- 2-Oxoglutarate + L-Leucine <=> L-Glutamate + 4-Methyl-2-oxopentanoate in the unknownCompartment1. L-Leucine:2-oxoglutarate aminotransferase, encoded by WP_017107538.1. Included by getKEGGModelForOrganism (using HMMs)
- 2-Oxoglutarate + L-Valine <=> L-Glutamate + 3-Methyl-2-oxobutanoic acid in the unknownCompartment1. L-Valine:2-oxoglutarate aminotransferase, encoded by WP_017107538.1. Included by getKEGGModelForOrganism (using HMMs)
- 2-Oxoglutarate + L-Isoleucine <=> L-Glutamate + (S)-3-Methyl-2-oxopentanoic acid in the unknownCompartment1. L-Isoleucine:2-oxoglutarate aminotransferase, encoded by WP_017107538.1. Included by getKEGGModelForOrganism (using HMMs)
- 2-(2'-Methylthio)ethylmalic acid <=> 3-(2'-Methylthio)ethylmalic acid in the unknownCompartment1. 2-(2'-methylthio)ethylmalate hydroxymutase, encoded by WP_102298538.1. Included by getKEGGModelForOrganism (using HMMs)
- 2-(3'-Methylthio)propylmalic acid => 3-(3'-Methylthio)propylmalic acid in the unknownCompartment1. 2-(3'-methylthio)propylmalate hydroxymutase, encoded by WP_102298538.1. Included by getKEGGModelForOrganism (using HMMs)
- 2-(4'-Methylthio)butylmalic acid => 3-(4'-Methylthio)butylmalic acid in the unknownCompartment1. 2-(3'-methylthio)butylmalate hydroxymutase, encoded by WP_102298538.1. Included by getKEGGModelForOrganism (using HMMs)
- 2-(5'-Methylthio)pentylmalic acid => 3-(5'-Methylthio)pentylmalic acid in the unknownCompartment1. 2-(3'-methylthio)pentylmalate hydroxymutase, encoded by WP_102298538.1. Included by getKEGGModelForOrganism (using HMMs)
- 2-(6'-Methylthio)hexylmalic acid => 3-(6'-Methylthio)hexylmalic acid in the unknownCompartment1. 2-(3'-methylthio)hexylmalate hydroxymutase, encoded by WP_102298538.1. Included by getKEGGModelForOrganism (using HMMs)
- 2-(7'-Methylthio)heptylmalic acid => 3-(7'-Methylthio)heptylmalic acid in the unknownCompartment1. 2-(3'-methylthio)heptylmalate hydroxymutase, encoded by WP_102298538.1. Included by getKEGGModelForOrganism (using HMMs)
- L-Methionine + 2-Oxo acid <=> L-Amino acid + 4-Methylthio-2-oxobutanoic acid in the unknownCompartment1. L-methionine:2-oxo-acid aminotransferase, encoded by WP_102364400.1. Included by getKEGGModelForOrganism (using HMMs)
- L-Amino acid + 2-Oxo-5-methylthiopentanoic acid <=> 2-Oxo acid + Homomethionine in the unknownCompartment1. homomethionine:2-oxo-acid aminotransferase, encoded by WP_017107538.1. Included by getKEGGModelForOrganism (using HMMs)
- L-Amino acid + 2-Oxo-6-methylthiohexanoic acid <=> 2-Oxo acid + Dihomomethionine in the unknownCompartment1. dihomomethionine:2-oxo-acid aminotransferase, encoded by WP_017107538.1. Included by getKEGGModelForOrganism (using HMMs)

Genes: WP_017107538.1, WP_102364400.1, WP_102298538.1

Subsystem: Glucosinolate biosynthesis